KBase model GCF_000091545.1: Tyrosine metabolism
Organism: Thermus thermophilus HB8
7 reactions and 7 genes.
The model file names no subsystems; reactions are grouped by the subsystem or pathway that their identifiers have in BiGG, VMH, KEGG or MetaCyc, so a group may be only a fragment of its pathway.

1. 3-Hydroxyphenylacetate,NADH:oxygen oxidoreductase (3-hydroxylating), EC 1.14.13.3, 1.14.14.9
   NADH + O2 + H+ + 3-Hydroxyphenylacetate -> H2O + NAD + Homoprotocatechuate  (cytosol)
   Genes: TTH_RS11255 and hpaB

2. 3,4-Dihydroxyphenylacetate:oxygen 2,3-oxidoreductase (decyclizing), EC 1.13.11.15
   O2 + Homoprotocatechuate -> H+ + 5-Carboxymethyl-2-hydroxymuconic semialdehyde  (cytosol)
   Genes: hpaD

3. 5-carboxymethyl-2-hydroxymuconic-semialdehyde:NAD+ oxidoreductase, EC 1.1.1.312, 1.2.1.45, 1.2.1.60
   H2O + NAD + 5-Carboxymethyl-2-hydroxymuconic semialdehyde -> NADH + 2 H+ + 5-Carboxymethyl-2-hydroxymuconate  (cytosol)
   Genes: TTH_RS11205 and hpaE

4. 5-Carboxymethyl-2-hydroxymuconate delta2,delta4-2-oxo,delta3-isomerase, EC 5.3.3.10
   5-Carboxymethyl-2-hydroxymuconate <-> 5-Carboxy-2-oxohept-3-enedioate  (cytosol)
   Genes: TTH_RS04185

5. 5-Oxopent-3-ene-1,2,5-tricarboxylate carboxy-lyase, EC 4.1.1.68
   H+ + 5-Carboxy-2-oxohept-3-enedioate -> CO2 + 2-Hydroxyhepta-2,4-dienedioate  (cytosol)
   Genes: TTH_RS04870

6. rxn02885, EC 5.3.2.M1, 5.3.3.-
   2-Hydroxyhepta-2,4-dienedioate -> 2-Oxohept-3-enedioate  (cytosol)
   Genes: TTH_RS04870

7. 4-hydroxyphenylacetate,NADH:oxygen oxidoreductase (3-hydroxylating), EC 1.14.13.3, 1.14.14.9
   NADH + O2 + H+ + 4-Hydroxyphenylacetate -> H2O + NAD + Homoprotocatechuate  (cytosol)
   Genes: TTH_RS11255 and hpaB

Genes: TTH_RS04870, TTH_RS04185, hpaD, TTH_RS11205, hpaE, TTH_RS11255, hpaB